Tryptophan metabolism in Yarrowia lipolytica
Subsystem of Genome-scale model of Yarrowia lipolytica W29 (yhong075-sketch/iyali26_gem), a genome-scale metabolic model of Yarrowia lipolytica. It holds 15 reactions and 14 genes.

1. L-tryptophan:oxygen 2,3-oxidoreductase (decyclizing) (R516), EC 1.13.11.52
   oxygen + L-tryptophan -> N-formyl-L-kynurenine  (cytoplasm)
   Genes: YALI1_F33861g [YALI1F33861g]
   Rhea 24536, 24537; KEGG R00678; MetaNetX MNXR146593

2. N-formyl-L-kynurenine amidohydrolase (R563), EC 3.5.1.9
   H2O + N-formyl-L-kynurenine -> formate + L-kynurenine  (cytoplasm)
   Genes: YALI1_E34072g [YALI1E34072g]
   Rhea 13009, 13010; KEGG R01959; MetaNetX MNXR153575

3. kynureninase (R498), EC 3.7.1.3
   H2O + L-kynurenine -> L-alanine + anthranilate  (cytoplasm)
   Genes: COBRAProtein44 [YALI1B29867g]
   Rhea 16813, 16814; KEGG R00987; MetaNetX MNXR100946

4. kynurenine aminotransferase (R1374)
   pyruvate + L-kynurenine <-> L-alanine + kynurenic acid + H2O  (cytoplasm)
   Genes: YALI1_E34072g [YALI1E34072g]

5. spontaneous kynurenic acid to quinaldic acid (R1375)
   kynurenic acid -> quinaldic acid  (cytoplasm)

6. kynurenine 3-monooxygenase (R499), EC 1.14.13.9
   H+_p+1 + NADPH + oxygen + L-kynurenine -> H2O + NADP(+)_C21H28N7O17P3 + 3-hydroxy-L-kynurenine  (cytoplasm)
   Genes: COBRAProtein459 [YALI1D12493g]
   Rhea 20545, 20546; KEGG R01960; MetaNetX MNXR100947

7. 3-hydroxy-L-kynurenine hydrolase (R41), EC 3.7.1.3
   H2O + 3-hydroxy-L-kynurenine -> 3-hydroxyanthranilate + L-alanine  (cytoplasm)
   Genes: COBRAProtein44 [YALI1B29867g]
   Rhea 25143, 25144; KEGG R02668; MetaNetX MNXR100656

8. 3-hydroxyanthranilate 3,4-dioxygenase (R43), EC 1.13.11.6
   oxygen + 3-hydroxyanthranilate -> H+_p+1 + 2-amino-3-carboxymuconate-6-semialdehyde  (cytoplasm)
   Genes: COBRAProtein46 [YALI1B04309g]
   MetaNetX MNXR198090

9. 3-(indol-3-yl)pyruvate carboxy-lyase [(2-indol-3-yl)acetaldehyde-forming] (R2072), EC 4.1.1.43, 4.1.1.74
   H+_p+1 + Indolepyruvate -> CO2 + Indole-3-acetaldehyde  (cytoplasm)
   Rhea 18017, 18018; KEGG R01974; MetaNetX MNXR100837

10. Indole-3-acetaldehyde:NAD+ oxidoreductase (R2071), EC 1.2.1.3, 1.2.1.5
   H2O + NAD + Indole-3-acetaldehyde -> NADH + indole-3-acetate  (cytoplasm)
   Genes: YALI1_B02194g [YALI1B02194g] or YALI1_C04093g [YALI1C04093g] or COBRAProtein147 [YALI1E00588g] or YALI1_F31215g [YALI1F31215g]
   Rhea 30867, 30868; KEGG R02678; MetaNetX MNXR95744

11. tryptophan transaminase (R770), EC 2.6.1.27, 2.6.1.57
   2-oxoglutarate + L-tryptophan -> L-glutamate + indole-3-pyruvate + H+_p+1  (cytoplasm)
   Genes: YALI1_E24922g [YALI1E24922g]
   Rhea 14093, 14094; KEGG R00684; MetaNetX MNXR146599

12. tryptophanyl-tRNA synthetase (R771), EC 6.1.1.2
   ATP + L-tryptophan + tRNA(Trp) -> AMP + diphosphate + Trp-tRNA(Trp)  (cytoplasm)
   Genes: YALI1_B12010g [YALI1B12010g]
   MetaNetX MNXR146601

13. tryptophanyl-tRNA synthetase (R772), EC 6.1.1.2
   ATP + L-tryptophan + tRNA(Trp), mitchondrial -> AMP + diphosphate + Trp-tRNA(Trp)  (mitochondria)
   Genes: YALI1_C25598g [YALI1C25598g]
   MetaNetX MNXR146601

14. L-Tryptophan:2-oxoglutarate aminotransferase (R2073), EC 2.6.1.57
   2-oxoglutarate + L-tryptophan -> L-glutamate + Indolepyruvate  (cytoplasm)
   Genes: YALI1_E24922g [YALI1E24922g]
   Rhea 14093, 14094; KEGG R00684; MetaNetX MNXR146599

15. Indole-3-acetamide amidohydrolase (R2088), EC 3.5.1.4
   H2O + (Indol-3-yl)acetamide -> ammonium + indole-3-acetate  (cytoplasm)
   Genes: YALI1_E41276g [YALI1E41276g] or YALI1_F21875g [YALI1F21875g]
   Rhea 34371, 34372; KEGG R03096; MetaNetX MNXR154639